Path2Models BMID000000140931: Valine, leucine and isoleucine biosynthesis
Organism: Elusimicrobium minutum (strain Pei191)
9 reactions and 5 genes.
The model assigns no subsystems; reactions are grouped by the KEGG pathway of their KEGG reaction, so a group may be only a fragment of its pathway. Arrows are two-way because the pipeline did not curate directions.

1. R01652 (MNXR3962_i), EC 1.1.1.85
   H(+) + (2S)-2-isopropyl-3-oxosuccinate(2-) <-> CO(2) + 4-methyl-2-oxopentanoate  (intracellular)

2. L-Leucine:2-oxoglutarate aminotransferase (MNXR31792_i), EC 2.6.1.42, 2.6.1.6, 2.6.1.67
   4-methyl-2-oxopentanoate + L-glutamate <-> L-leucine zwitterion + 2-oxoglutarate  (intracellular)

3. L-Valine:2-oxoglutarate aminotransferase (MNXR32586_i), EC 2.6.1.42, 2.6.1.6
   3-methyl-2-oxobutanoate + L-glutamate <-> L-valine zwitterion + 2-oxoglutarate  (intracellular)

4. pyruvate:2-oxobutanoate acetaldehydetransferase (decarboxylating) (MNXR385_i), EC 2.2.1.6, 4.1.3.18
   H(+) + 2-oxobutanoate + pyruvate <-> (S)-2-hydroxy-2-ethyl-3-oxobutanoate + CO(2)  (intracellular)
   Genes: MetaCyc_GHM0_1142_MONOMER

5. pyruvate:pyruvate acetaldehydetransferase (decarboxylating) (MNXR392_i), EC 2.2.1.6, 4.1.3.18
   H(+) + 2 pyruvate <-> CO(2) + 2-acetyllactate  (intracellular)
   Genes: MetaCyc_GHM0_1142_MONOMER

6. acetyl-CoA:3-methyl-2-oxobutanoate C-acetyltransferase (thioester-hydrolysing, carboxymethyl-forming) (MNXR3135_i), EC 2.3.3.13, 4.1.3.12
   H2O + acetyl-CoA(4-) + 3-methyl-2-oxobutanoate <-> H(+) + CoA + (2S)-2-isopropylmalate(2-)  (intracellular)
   Genes: MetaCyc_GHM0_418_MONOMER

7. 2-Isopropylmalate hydro-lyase (MNXR3134_i), EC 4.2.1.33
   (2S)-2-isopropylmalate(2-) <-> 2-isopropylmaleate(2-) + H2O  (intracellular)
   Genes: MetaCyc_GHM0_420_MONOMER or MetaCyc_GHM0_419_MONOMER

8. 3-Isopropylmalate hydro-lyase (MNXR3133_i), EC 4.2.1.33
   (2R,3S)-3-isopropylmalate(2-) <-> 2-isopropylmaleate(2-) + H2O  (intracellular)
   Genes: MetaCyc_GHM0_420_MONOMER or MetaCyc_GHM0_419_MONOMER

9. 3-Isopropylmalate:NAD+ oxidoreductase (MNXR3132_i), EC 1.1.1.85
   H(+) + NADH(2-) + (2S)-2-isopropyl-3-oxosuccinate(2-) <-> NAD(+) + (2R,3S)-3-isopropylmalate(2-)  (intracellular)
   Genes: MetaCyc_GHM0_421_MONOMER